One subsystem of Ruminococcus_obeum (ChildrenGutMicrobialGEMs), a genome-scale metabolic model of Blautia obeum: 10 reactions.

- 2-Oxoglutarate + L-Tyrosine <=> L-Glutamate + p-hydroxyphenylpyruvate in the cyrosol. L-Tyrosine:2-oxoglutarate aminotransferase (EC 2.6.1.1), no gene assigned.
- S-Adenosyl-L-methionine + 2-Octaprenyl-6-methoxy-1,4-benzoquinone => H+ + S-Adenosyl-homocysteine + 2-Octaprenyl-3-methyl-6-methoxy-1,4-benzoquinone in the cyrosol. rxn03397 (EC 2.1.1.-), encoded by unknown gene.
- NADPH + O2 + 2-Octaprenyl-3-methyl-6-methoxy-1,4-benzoquinone => H2O + NADP + 2-Octaprenyl-3-methyl-5-hydroxy-6-methoxy-1,4-benzoquinone in the cyrosol. 2-Octaprenyl-3-methyl-6-methoxy-1,4-benzoquinone ,NADPH2:oxygen (EC 1.14.13.-), encoded by unknown gene.
- S-Adenosyl-L-methionine + 2-Octaprenyl-3-methyl-5-hydroxy-6-methoxy-1,4-benzoquinone => S-Adenosyl-homocysteine + Ubiquinone-8 in the cyrosol. 3-demethylubiquinone-9 3-o-methyltransferase (EC 2.1.1.64), encoded by unknown gene.
- SHCHC => H2O + Succinylbenzoate in the cyrosol. O-succinylbenzoate-CoA synthase (EC 4.2.1.-), encoded by unknown gene.
- H+ + ATP + CoA + Succinylbenzoate => PPi + AMP + Succinylbenzoyl-CoA in the cyrosol. O-Succinylbenzoate:CoA ligase (AMP-forming) (EC 6.2.1.26), encoded by unknown gene.
- S-Adenosyl-L-methionine + 2-Octaprenyl-6-hydroxyphenol => H+ + S-Adenosyl-homocysteine + 2-Octaprenyl-6-methoxyphenol in the cyrosol. 2-octaprenyl-6-hydroxyphenol methylase (EC 2.1.1.222), encoded by unknown gene.
- Farnesylfarnesylgeraniol + 4-Hydroxybenzoate => PPi + 3-Octaprenyl-4-hydroxybenzoate in the cyrosol. Hydroxybenzoate octaprenyltransferase (EC 2.5.1.-), encoded by unknown gene.
- H+ + 3-Octaprenyl-4-hydroxybenzoate => CO2 + 2-Octaprenylphenol in the cyrosol. Octaprenyl-hydroxybenzoate decarboxylase (EC 4.1.1.-), encoded by unknown gene.
- Chorismate => Isochorismate in the cyrosol. Chorismate hydroxymutase (EC 5.4.4.2), encoded by unknown gene.

Subsystem: Ubiquinone and other terpenoid-quinone biosynthesis